One subsystem of AGORA2 Bacillus cereus VD022, a genome-scale metabolic model of Bacillus cereus VD022, version 2.01: 19 reactions and 9 genes.

- alpha-Amino acid + H2O + NAD+ ⇌ 2-Oxocarboxylate + NADH + Ammonium in the cytosol. alpha-amino acid:NAD+ oxidoreductase (deaminating), encoded by IC1_RS03855 or WP_000171355.1.
- L-alanyl-L-aspartate + H2O ⇌ L-alanine + L-aspartate in the cytosol. Hydrolysis of L-alanyl-L-aspartate (EC 3.4.11.23), encoded by (WP_000628412.1 or IC1_RS17845 or IC1_RS23515 or IC1_RS31590) or IC1_RS26895 or IC1_RS03690 or IC1_RS12470.
- L-alanyl-L-glutamine + H2O ⇌ L-alanine + L-glutamine in the cytosol. Hydrolysis of L-alanyl-L-glutamine (EC 3.4.11.23), encoded by (IC1_RS31590 or IC1_RS23515 or WP_000628412.1 or IC1_RS17845) or IC1_RS26895 or IC1_RS03690 or IC1_RS12470.
- L-alanyl-L-glutamate + H2O ⇌ L-alanine + L-glutamate in the cytosol. Hydrolysis of L-alanyl-L-glutamate (EC 3.4.11.23), encoded by (IC1_RS31590 or WP_000628412.1 or IC1_RS17845 or IC1_RS23515) or IC1_RS26895 or IC1_RS03690 or IC1_RS12470.
- L-alanylglycine + H2O ⇌ L-alanine + Glycine in the cytosol. Hydrolysis of L-alanylglycine (EC 3.4.11.23), encoded by (IC1_RS31590 or IC1_RS23515 or WP_000628412.1 or IC1_RS17845) or IC1_RS26895 or IC1_RS03690 or IC1_RS12470.
- L-alanyl-L-histidine + H2O ⇌ L-alanine + L-histidine in the cytosol. Hydrolysis of L-alanyl-L-histidine (EC 3.4.11.23), encoded by (IC1_RS31590 or IC1_RS23515 or IC1_RS17845 or WP_000628412.1) or IC1_RS26895 or IC1_RS03690 or IC1_RS12470.
- L-alanyl-L-leucine + H2O ⇌ L-alanine + L-leucine in the cytosol. Hydrolysis of L-alanyl-L-leucine (EC 3.4.11.23), encoded by (IC1_RS17845 or WP_000628412.1 or IC1_RS23515 or IC1_RS31590) or IC1_RS26895 or IC1_RS03690 or IC1_RS12470.
- L-alanyl-L-threonine + H2O ⇌ L-alanine + L-threonine in the cytosol. Hydrolysis of L-alanyl-L-threonine (EC 3.4.11.23), encoded by (IC1_RS31590 or IC1_RS17845 or WP_000628412.1 or IC1_RS23515) or IC1_RS26895 or IC1_RS03690 or IC1_RS12470.
- H2O + L-methionyl-L-alanine ⇌ L-alanine + L-methionine in the cytosol. Hydrolysis of L-methionyl-L-alanine (EC 3.4.11.23), encoded by (IC1_RS31590 or WP_000628412.1 or IC1_RS17845 or IC1_RS23515) or IC1_RS26895 or IC1_RS03690 or IC1_RS12470.
- Glycyl-L-methionine + H2O ⇌ Glycine + L-methionine in the cytosol. Hydrolysis of Glycyl-L-methionine (EC 3.4.11.23), encoded by (IC1_RS31590 or IC1_RS23515 or WP_000628412.1 or IC1_RS17845) or IC1_RS26895 or IC1_RS03690 or IC1_RS12470.
- Glycyl-L-asparagine + H2O ⇌ L-asparagine + Glycine in the cytosol. Hydrolysis of Glycyl-L-asparagine (EC 3.4.11.23), encoded by (IC1_RS17845 or WP_000628412.1 or IC1_RS23515 or IC1_RS31590) or IC1_RS26895 or IC1_RS03690 or IC1_RS12470.
- Glycyl-L-aspartate + H2O ⇌ L-aspartate + Glycine in the cytosol. Hydrolysis of Glycyl-L-aspartate (EC 3.4.11.23), encoded by (IC1_RS31590 or IC1_RS23515 or WP_000628412.1 or IC1_RS17845) or IC1_RS26895 or IC1_RS03690 or IC1_RS12470.
- Glycyl-L-glutamine + H2O ⇌ L-glutamine + Glycine in the cytosol. Hydrolysis of Glycyl-L-glutamine (EC 3.4.11.23), encoded by (IC1_RS31590 or IC1_RS23515 or IC1_RS17845 or WP_000628412.1) or IC1_RS26895 or IC1_RS03690 or IC1_RS12470.
- Glycyl-L-glutamate + H2O ⇌ L-glutamate + Glycine in the cytosol. Hydrolysis of Glycyl-L-glutamate (EC 3.4.11.23), encoded by (IC1_RS31590 or WP_000628412.1 or IC1_RS17845 or IC1_RS23515) or IC1_RS26895 or IC1_RS03690 or IC1_RS12470.
- Glycylleucine + H2O ⇌ Glycine + L-leucine in the cytosol. Hydrolysis of Glycylleucine (EC 3.4.11.2), encoded by (IC1_RS31590 or IC1_RS23515 or IC1_RS17845 or WP_000628412.1) or IC1_RS26895 or IC1_RS03690 or IC1_RS12470.
- Glycylphenylalanine + H2O ⇌ Glycine + L-phenylalanine in the cytosol. Hydrolysis of Glycylphenylalanine (EC 3.4.11.2), encoded by (IC1_RS31590 or WP_000628412.1 or IC1_RS17845 or IC1_RS23515) or IC1_RS26895 or IC1_RS03690 or IC1_RS12470.
- Glycylproline + H2O ⇌ Glycine + L-proline in the cytosol. Hydrolysis of Prolylglycine (EC 3.4.13.18), encoded by (WP_000628412.1 or IC1_RS17845 or IC1_RS23515 or IC1_RS31590) or IC1_RS26895 or IC1_RS03690 or IC1_RS12470.
- Glycyl-L-tyrosine + H2O ⇌ Glycine + L-tyrosine in the cytosol. Hydrolysis of Glycyl-L-tyrosine (EC 3.4.11.23), encoded by (WP_000628412.1 or IC1_RS17845 or IC1_RS23515 or IC1_RS31590) or IC1_RS26895 or IC1_RS03690 or IC1_RS12470.
- Gly-Cys + H2O → L-cysteine + Glycine in the cytosol. Gly-Cys aminopeptidase, encoded by (IC1_RS23515 or IC1_RS17845 or WP_000628412.1 or IC1_RS31590) or IC1_RS26895 or IC1_RS03690 or IC1_RS12470.

Genes: IC1_RS03855, WP_000171355.1, WP_000628412.1, IC1_RS17845, IC1_RS23515, IC1_RS31590, IC1_RS26895, IC1_RS03690, IC1_RS12470

Subsystem: Peptide metabolism